GCF_016458805.1 (allons42/eBiota): Lysine metabolism
Organism: an organism or community that the file does not name
17 reactions and 11 genes.
The model file names no subsystems; reactions are grouped by the subsystem or pathway that their identifiers have in BiGG, VMH, KEGG or MetaCyc, so a group may be only a fragment of its pathway.

reaction | equation | compartment | EC | gene rule | PMID
Lysine oxygenase | L-Lysine + O2 -> CO2 + H+ + H2O + 5-Aminopentanamide | cytosol | 1.13.12.2 | WP_124828072.1 | -
APENTAMAH | H2O + 5-Aminopentanamide -> 5-Aminopentanoate + Ammonia | cytosol | 3.5.1.30 | WP_175751185.1 | -
5-aminopentanoate:2-oxoglutarate aminotransferase | 2-Oxoglutarate + 5-Aminopentanoate <-> L-Glutamate + 5-Oxopentanoate | cytosol | 2.6.1.48 | WP_124826991.1 | -
2 aminoadipate transaminase | L-Glutamate + 2 Oxoadipate <-> 2-Oxoglutarate + L 2 Aminoadipate | cytosol | 2.6.1.39 | - | -
D Lysine2 oxoglutarate aminotransferase | 2-Oxoglutarate + D-Lysine <-> D-Glutamate + 6-Amino-2-oxohexanoate | cytosol | - | WP_124826043.1 | -
PPD2CSPp spontaneous cyclization reaction | 6-Amino-2-oxohexanoate <-> H2O + Delta1-Piperideine-2-carboxylate | cytosol | - | - | -
L PipecolateNADP 2 oxidoreductase | H+ + NADPH + Delta1-Piperideine-2-carboxylate -> NADP+ + L-Pipecolate | cytosol | 1.5.1.21 | WP_199568744.1 | -
L Pipecolateoxygen 1 6 oxidoreductase | O2 + L-Pipecolate -> H+ + Hydrogen peroxide + 2,3,4,5-Tetrahydropyridine-2-carboxylate | cytosol | 1.5.3.7 | - | -
AAPSAS | H+ + H2O + 2,3,4,5-Tetrahydropyridine-2-carboxylate <-> L 2 Aminoadipate 6 semialdehyde | cytosol | 1.2.1.31, 1.4.1.18 | - | -
L-aminoadipate-semialdehyde dehydrogenase (NADH) | H2O + NAD+ + L 2 Aminoadipate 6 semialdehyde -> 2 H+ + NADH + L 2 Aminoadipate | cytosol | 1.2.1.31 | WP_124829532.1 | -
D Lysinepyruvate aminotransferase | Pyruvate + D-Lysine <-> D-Alanine + 6-Amino-2-oxohexanoate | cytosol | - | WP_124826043.1 | -
Glutarate-semialdehyde:NAD+ oxidoreductase | H2O + NAD+ + 5-Oxopentanoate -> 2 H+ + NADH + Glutarate | cytosol | 1.2.1.20 | WP_004196460.1 or WP_124830202.1 | -
Glutaryl-CoA synthetase | ATP + CoA + Glutarate -> ADP + Phosphate + Glutaryl-CoA | cytosol | 6.2.1.6 | - | -
Glutaryl-CoA dehydrogenase (citosol) | FAD + H+ + Glutaryl-CoA -> Crotonoyl-CoA + CO2 + FADH2 | cytosol | 1.3.99.7 | WP_124830257.1 | -
Lysine racemase | L-Lysine <-> D-Lysine | cytosol | 5.1.1.9 | - | -
2 Oxoadipatelipoamde 2 oxidoreductase decarboxylating and acceptor succinylating | H+ + 2 Oxoadipate + Lipoamide -> CO2 + S-Glutaryldihydrolipoamide | cytosol | 1.2.4.2 | WP_124825842.1 | -
Glutaryl CoAdihydrolipoamide S succinyltransferase | CoA + S-Glutaryldihydrolipoamide -> Dihydrolipoamide + Glutaryl-CoA | cytosol | 2.3.1.61 | WP_124825843.1 | -